Exchange and demand reactions in Lactobacillus sakei FAM18311
Subsystem of EMBL GEMs Lactobacillus sakei FAM18311, a genome-scale metabolic model of Lactobacillus sakei FAM18311. It holds 137 reactions.

Boundary reactions, extracellular space, both ways: D-Glucose; H2O; Meso-2,6-Diaminoheptanedioate; 2-Dehydro-D-gluconate; H+; 2 Hydroxymethyl phenol; 2-Phosphoglycolate; L-Leucine; L-Alanine; Chloride; L-alanine-D-glutamate-meso-2,6-diaminoheptanedioate-D-alanine; Dextrin; L-Arabinose; L Arabinitol; Acetaldehyde; Acetate; Choline; Phosphate; Riboflavin; Adenosine; Ammonium; Adenine; L-Malate; D-Alanyl-D-alanine; L-Cysteine; D-Alanine; Glycine; L-Serine; L-Threonine; L-Arginine; N-Acetyl-D-glucosamine(anhydrous)N-Acetylmuramic acid; D Arabinose; Fe3+; Arbutin; L-Lysine; Ornithine; L-Aspartate; Potassium; L-Proline; Beta-Alanine; Cellobiose; Methanol; Alpha Methyl D glucoside; Beta Methylglucoside; Butyrate (n-C4:0); Benzyl alcohol; Benzoate; Calcium; Cellulose (n=6 repeating units); Choline sulfate; Chorismate; Citrate; Magnesium; Mn2+; Co2+; Zinc; CO2; Coenzyme A; L-Carnitine; Cytosine; Cu2+; O2; L-Glutamate; Cytidine; Diacetyl; Deoxycytidine; Dihydroxyacetone; Dimethyl sulfide; Dimethyl sulfoxide; Deoxyribose; D-Serine; D-Galacturonate; Ethanolamine; Fe2+; D-Fructose; D-Fructuronate; Galactitol; Reduced glutathione; D-Gluconate; D Gluconate; D-Glucuronate; D-Glyceraldehyde; Glycine betaine; Glycerol; Guanine; Hydrogen sulfide; L-Histidine; 4-Hydroxyphenylacetate; Hydroquinone; Hypoxanthine; Indole 3 acetaldehyde; Myo-Inositol; Lactose; Maltoheptaose; D-Mannose 1-phosphate; Two linked disacharide pentapeptide murein units (uncrosslinked, middle of chain); Two disacharide linked murein units, pentapeptide crosslinked tetrapeptide (A2pm->D-ala) (middle of chain); Two disacharide linked murein units, pentapeptide corsslinked tripeptide (A2pm->A2pm) (middle of chain); Three linked disacharide pentapeptide murein units (uncrosslinked, middle of chain); Three disacharide linked murein units (pentapeptide crosslinked tetrapeptide (A2pm->D-ala) tetrapeptide corsslinked tetrapeptide (A2pm->D-ala)) (middle of chain); Melibiose; L-Methionine; L Methionine S oxide; L methionine R oxide; Myo-Inositol hexakisphosphate; Undecaprenyl-diphospho-N-acetylmuramoyl-(N-acetylglucosamine)-L-ala-D-glu-meso-2,6-diaminopimeloyl-D-ala-D-ala; Undecaprenyl diphosphate; Methanesulfonate; NMN; Nitrite; Uridine; Phthiocerol dimycocerosate A (Mtb); Putrescine; Quinate; Urate; L-Tryptophan; L-Valine; Raffinose; Spermidine; Urea; D-Ribose; Salicin; Shikimate; Sulfite; L Sorbose; Sulfur; Sucrose; Thiamin; Thymidine; Thiosulfate; Trithionate; Undecaprenyl phosphate; Uracil; Xanthine; Xanthosine.
Boundary reactions, cytosol, leaves the system: 5'-deoxyribose; Lipoate (protein bound).